# Cyanoamino acid metabolism - Bacillus velezensis NAU-B3
KEGG pathway bamb00460
Organism: Bacillus velezensis NAU-B3 (Prokaryotes > Bacteria > Bacilli > Bacillus)
The steps and any description are KEGG's general ones. This genome's genes are matched to them by orthology.
Class: Metabolism > Metabolism of other amino acids

[Reactions]
L-Asparagine => L-Aspartate. L-Asparagine + H2O <=> L-Aspartate + Ammonia (R00485, EC 3.5.1.1). Catalysed by L-asparaginase: yccC (BAPNAU_0240), ansA (BAPNAU_1415).
3-Cyano-L-alanine => gamma-Glutamyl-beta-cyanoalanine. 3-Cyano-L-alanine + L-Glutamate <=> gamma-Glutamyl-beta-cyanoalanine + H2O (R03970, EC 2.3.2.2). Catalysed by gamma-glutamyltranspeptidase / glutathione hydrolase: ggt (BAPNAU_1890), ywrD (BAPNAU_3523).
3-Aminopropiononitrile => gamma-Glutamyl-beta-aminopropiononitrile. 3-Aminopropiononitrile + L-Glutamate <=> gamma-Glutamyl-beta-aminopropiononitrile + H2O (R03971, EC 2.3.2.2). Catalysed by gamma-glutamyltranspeptidase / glutathione hydrolase: ggt, ywrD.
Glycine <=> L-Serine. 5,10-Methylenetetrahydrofolate + Glycine + H2O <=> Tetrahydrofolate + L-Serine (R00945, EC 2.1.2.1). Catalysed by glycine hydroxymethyltransferase: glyA (BAPNAU_3607).
